One subsystem of SRR9206149.asm1 (Gibbons-Lab/2021_microbiome_course_data), a genome-scale metabolic model of an organism or community that the file does not name: 6 reactions and 6 genes.
The model file names no subsystems; reactions are grouped by the subsystem or pathway that their identifiers have in BiGG, VMH, KEGG or MetaCyc, so a group may be only a fragment of its pathway.

reaction | equation | compartment | EC | gene rule | PMID
Acyl-CoA dehydrogenase (butanoyl-CoA) | Crotonoyl-CoA + H+ + NADH → Butanoyl-CoA + NAD+ | cytosol | 1.3.1.44, 1.3.1.9, 1.3.99.2 | k141_32_56 | -
Acyl-CoA dehydrogenase (hexanoyl-CoA) | H+ + Trans-Hex-2-enoyl-CoA + NADH ⇌ Hexanoyl-CoA (n-C6:0CoA) + NAD+ | cytosol | 1.3.1.44 | k141_32_56 | -
Acyl-CoA dehydrogenase (octanoyl-CoA) | NAD+ + Octanoyl-CoA (n-C8:0CoA) ⇌ H+ + NADH + Trans-Oct-2-enoyl-CoA | cytosol | 1.3.99.3 | k141_32_56 | -
Fatty acid  CoA ligase  tetradecanoate | ATP + CoA + Tetradecanoate (n-C14:0) → AMP + Diphosphate + Tetradecanoyl-CoA (n-C14:0CoA) | cytosol | - | k141_109_50 or k141_127_23 or k141_127_53 or k141_61_47 | -
Acyl-CoA dehydrogenase (tetradecanoyl-CoA) | NAD+ + Tetradecanoyl-CoA (n-C14:0CoA) ⇌ H+ + NADH + Trans-Tetradec-2-enoyl-CoA | cytosol | 1.3.99.3 | k141_32_56 | -
HBCH | (S)-3-Hydroxybutanoyl-CoA + 4 H+ → Crotonyl-CoA + H2O | cytosol | - | k141_129_22 | -

Subsystem: Fatty Acid Degradation